Alanine, aspartate and glutamate metabolism in Lactiplantibacillus plantarum
Subsystem of Lactobacillus plantarum strain Lp998 (Tjmoutinho/Lactobacillus), a genome-scale metabolic model of Lactiplantibacillus plantarum. It holds 14 reactions and 20 genes.
The model file names no subsystems; reactions are grouped by the subsystem or pathway that their identifiers have in BiGG, VMH, KEGG or MetaCyc, so a group may be only a fragment of its pathway.

1. Succinate-semialdehyde:NADP+ oxidoreductase, EC 1.2.1.16, 1.2.1.79
   H2O + NADP + 4-Oxobutanoate => NADPH + Succinate + 2 H+  (cytosol)
   Genes: 1590_._484_._peg_._2134

2. N-Acetyl-L-aspartate amidohydrolase, EC 3.5.1.15
   H2O + N-Acetyl-L-aspartate <=> Acetate + L-Aspartate  (cytosol)
   Genes: 1590_._484_._peg_._1329

3. L-aspartate:L-glutamine amido-ligase (AMP-forming), EC 6.3.5.4
   H2O + ATP + L-Aspartate + L-Glutamine => PPi + AMP + L-Glutamate + 2 H+ + L-Asparagine  (cytosol)
   Genes: 1590_._484_._peg_._2129 or 1590_._484_._peg_._2933

4. L-Glutamate:ammonia ligase (ADP-forming), EC 6.3.1.2
   ATP + NH3 + L-Glutamate => ADP + Phosphate + L-Glutamine + H+  (cytosol)
   Genes: 1590_._484_._peg_._1895

5. L-Glutamate:NADP+ oxidoreductase (deaminating), EC 1.4.1.3, 1.4.1.4
   H2O + NADP + L-Glutamate <=> NADPH + NH3 + 2-Oxoglutarate + H+  (cytosol)
   Genes: 1590_._484_._peg_._208

6. L-Aspartate:2-oxoglutarate aminotransferase, EC 2.6.1.1
   2-Oxoglutarate + L-Aspartate <=> L-Glutamate + Oxaloacetate  (cytosol)
   Genes: 1590_._484_._peg_._1275 or 1590_._484_._peg_._1276 or 1590_._484_._peg_._1648 or 1590_._484_._peg_._1755 or 1590_._484_._peg_._2838 or 1590_._484_._peg_._605 or 1590_._484_._peg_._607

7. L-glutamate 1-carboxy-lyase (4-aminobutanoate-forming), EC 4.1.1.15
   L-Glutamate + H+ => CO2 + GABA  (cytosol)
   Genes: 1590_._484_._peg_._636

8. L-Asparagine amidohydrolase, EC 3.5.1.1, 3.5.1.38
   H2O + L-Asparagine => NH3 + L-Aspartate  (cytosol)
   Genes: 1590_._484_._peg_._1231

9. L-Aspartate:ammonia ligase (AMP-forming), EC 6.3.1.1, 6.3.5.4
   ATP + NH3 + L-Aspartate => PPi + AMP + 2 H+ + L-Asparagine  (cytosol)
   Genes: 1590_._484_._peg_._2913

10. L-Citrulline:L-aspartate ligase (AMP-forming), EC 6.3.4.5
   ATP + L-Aspartate + Citrulline <=> PPi + AMP + 2 H+ + L-Argininosuccinate  (cytosol)
   Genes: 1590_._484_._peg_._273

11. 2-(Nomega-L-arginino)succinate arginine-lyase (fumarate-forming), EC 4.3.2.1
   L-Argininosuccinate <=> L-Arginine + Fumarate  (cytosol)
   Genes: 1590_._484_._peg_._272

12. L-Aspartate ammonia-lyase, EC 3.5.1.38, 4.3.1.1
   L-Aspartate <=> NH3 + Fumarate  (cytosol)
   Genes: 1590_._484_._peg_._3254

13. Succinate-semialdehyde:NAD+ oxidoreductase, EC 1.2.1.16, 1.2.1.24
   H2O + NAD + 4-Oxobutanoate => NADH + Succinate + 2 H+  (cytosol)
   Genes: 1590_._484_._peg_._2134

14. Carbon-dioxide:ammonia ligase (ADP-forming,carbamate-phosphorylating), EC 6.3.4.16, 6.3.4.16-
   H2O + 2 ATP + CO2 + NH3 <=> 2 ADP + Phosphate + 3 H+ + Carbamoylphosphate  (cytosol)
   Genes: 1590_._484_._peg_._2023